One subsystem of AGORA2 Salmonella enterica subsp enterica serovar Heidelberg str 41566, a genome-scale metabolic model of Salmonella enterica subsp enterica serovar Heidelberg str 41566, version 2.01: 3 reactions and 2 genes.

1. 3-Hydroxy-OPC4-CoA :NAD+ Oxidoreductase
   3-Hydroxy-OPC4-CoA + Nicotinamide adenine dinucleotide ⇌ 3-Oxo-OPC4-CoA + proton + Nicotinamide adenine dinucleotide - reduced  (cytosol)
   Genes: SEEH1566_RS48110 or SEEH1566_RS37895

2. 3-Hydroxy-OPC6-CoA:NAD+ Oxidoreductase
   3-Hydroxy-OPC6-CoA + Nicotinamide adenine dinucleotide ⇌ 3-Oxo-OPC6-CoA + proton + Nicotinamide adenine dinucleotide - reduced  (cytosol)
   Genes: SEEH1566_RS48110 or SEEH1566_RS37895

3. 3-Hydroxy-OPC8-CoA:NAD+ Oxidoreductase
   3-Hydroxy-OPC8-CoA + Nicotinamide adenine dinucleotide ⇌ 3-Oxo-OPC8-CoA + proton + Nicotinamide adenine dinucleotide - reduced  (cytosol)
   Genes: SEEH1566_RS48110 or SEEH1566_RS37895

Genes: SEEH1566_RS48110, SEEH1566_RS37895

Subsystem: Fatty acid biosynthesis